One subsystem of Recon205_20150128 (opencobra/cobratoolbox), a genome-scale metabolic model of Homo sapiens: 1196 reactions and 18 genes (part 2 of 2).

48. Generic human biomass reaction
   20.6508 Water [cytosol] + 20.7045 ATP [cytosol] + 0.385872 L-glutamate(1-) [cytosol] + 0.352607 L-aspartate(1-) [cytosol] + 0.036117 GTP [cytosol] + 0.279425 L-asparagine [cytosol] + 0.505626 L-alanine [cytosol] + 0.046571 L-cysteine [cytosol] + 0.325996 L-glutamine [cytosol] + 0.538891 Glycine [cytosol] + 0.392525 L-serine [cytosol] + 0.31269 L-threonine [cytosol] + 0.592114 L-lysinium(1+) [cytosol] + 0.35926 L-argininium(1+) [cytosol] + 0.153018 L-methionine [cytosol] + 0.023315 1-phosphatidyl-1D-myo-inositol(1-) [cytosol] + 0.039036 CTP [cytosol] + 0.154463 Phosphatidylcholine [cytosol] + 0.055374 phosphatidylethanolamine [cytosol] + 0.020401 cholesterol [cytosol] + 0.002914 phosphatidylglycerol(1-) [cytosol] + 0.011658 cardiolipin [cytosol] + 0.053446 UTP [cytosol] + 0.009898 dGTP [nucleus] + 0.009442 dCTP [nucleus] + 0.013183 dATP [nucleus] + 0.013091 dTTP [nucleus] + 0.275194 D-Glucose 6-phosphate [cytosol] + 0.126406 L-histidine [cytosol] + 0.159671 L-tyrosine [cytosol] + 0.286078 L-isoleucine [cytosol] + 0.545544 L-leucine [cytosol] + 0.013306 L-tryptophan [cytosol] + 0.259466 L-phenylalanine [cytosol] + 0.412484 L-proline [cytosol] + 0.005829 phosphatidylserine [cytosol] + 0.017486 sphingomyelin betaine [cytosol] + 0.352607 L-valine [cytosol] -> 20.6508 ADP [cytosol] + 20.6508 proton [cytosol] + 20.6508 hydrogenphosphate [cytosol]

49. ACP Protein assembly
   348 Water + 9 L-glutamate(1-) + 13 L-aspartate(1-) + 348 ATP + 3 L-alanine + 3 Glycine + 7 L-lysinium(1+) + L-argininium(1+) + L-asparagine + L-cysteine + 3 L-serine + 3 L-glutamine + 8 L-isoleucine + 10 L-leucine + 5 L-proline + 3 L-phenylalanine + 4 L-tyrosine + 6 L-valine + 5 L-methionine + L-histidine + L-threonine -> 261 ADP + 261 hydrogenphosphate + 87 AMP + 87 Diphosphate + mitoApo-ACP  (mitochondrion)
   Genes: NDUFAB1
   Evidence: PMID 10049700, 10574970, 11389679, 11557028, 11564694, 12824232, 12930836, 14574404, 16288981, 911815 Closed in the default model.

50. Protein degradation
   43 Water + 43 ATP + mitoApo-ACP -> 9 L-glutamate(1-) + 13 L-aspartate(1-) + 43 ADP + 43 hydrogenphosphate + 3 L-alanine + 3 Glycine + 7 L-lysinium(1+) + L-argininium(1+) + L-asparagine + L-cysteine + 3 L-serine + 3 L-glutamine + 8 L-isoleucine + 10 L-leucine + 5 L-proline + 3 L-phenylalanine + 4 L-tyrosine + 6 L-valine + 5 L-methionine + L-histidine + L-threonine  (mitochondrion)
   Evidence: PMID 17466261 Closed in the default model.

Boundary reactions, nucleus, leaves the system: 13-cis-oxo-retinoic acid; 13-cis-retinoate; dATP; dCTP; dGTP; dTTP; 4 hydroxy retinoic acid; 4-oxo-retinoic acid; calcitriol; 4-Aminobutanoate; ITP(3-).

Boundary reactions, lysosome, leaves the system: protein-linked asparagine residue (N-glycosylation site); protein-linked serine or threonine residue (O-glycosylation site); protein-linked serine residue (glycosaminoglycan attachment site).

Boundary reactions, cytosol, leaves the system: alpha-tocotrienol; beta-tocopherol; 2-keto-3-deoxy-D-glycero-D-galactononic acid; Melanin; spermine(4+); gamma-tocopherol; L-citrulline; Taurine; L-cystine; anthranilate; Folate; Nicotinamide; (R)-Pantothenate; potassium.

Boundary reactions, Golgi apparatus, leaves the system: Core 5; Core 7; Core 8; disialyl-T antigen; GlcNAc-alpha-1,4-Core 2; ((N-acetyl-D-glucosaminyl)5-(alpha-D-mannosyl)2-beta-D-mannosyl-diacetylchitobiosyl)-L-asparagine (protein); sialyl-Tn antigen.

Boundary reactions, mitochondrion, leaves the system: dATP; dCTP; dGTP; dTTP; trans-4-hydroxy-L-proline.

Boundary reactions, endoplasmic reticulum, leaves the system: deacylated-(phosphoethanolaminyl-dimannosyl),(phosphoethanolaminyl)-mannosyl-glucosaminyl-acylphosphatidylinositol; deacylated-glycophosphatidylinositol (GPI)-anchored protein; O-phosphonatoethanaminium(1-); glycophosphatidylinositol (GPI) signal sequence (C-terminal peptide); M3Gacpail Prot Heparan Sulfate; ({[(mannosyl),(phosphoethanolaminyl)]-dimannosyl},{phosphoethanolaminyl})-mannosyl-glucosaminyl-acylphosphatidylinositol-Protein (M4B); 5(S)-HPETE(1-); phosphatidylethanolamine; Palmitoyl-CoA (n-C16:0CoA).

Boundary reactions, Golgi apparatus, both ways: T antigen (core 1).

Boundary reactions, extracellular space, both ways: 10-Formyltetrahydrofolate; 10-formyltetrahydrofolate-[Glu](5); 10-formyltetrahydrofolate-[Glu](6); 10-formyltetrahydrofolate-[Glu](7); fatty acid 11-cis-retinol; 13-cis-retinoyl glucuronide; 1 acyl phosphoglycerol; 24R,25-Dihyoxyvitamin D2; (24R)-24,25-dihydroxycalciol; 2-hydroxy-4-nitrophenolate; 25-Hydroxyvitamin D2; calcidiol; 2-Hydroxybutyrate; 2-methylcitrate(3-); 3,4-Dihydroxyphenylethyleneglycol; L-dopa; 3',5'-cyclic GMP(1-); (S)-3-aminoisobutyric acid; D-3-Amino-isobutanoate; 3-Methylimidazoleacetic acid; 4-Aminobutanoate; 4 hydroxy debrisoquine; 4-hydroxyphenylacetate; 4-methylpentanal; 4 hydroxy tolbutamide; 4-nitrophenolate; 4-Nitrophenyl sulfate; 4-pyridoxate; 17beta-hydroxy-5alpha-androstan-3-one; 5alpha-Dihydrotestosterone glucuronide; 5alpha-Dihydrotestosterone sulfate; pentaglutamyl folate (DHF); 5-formyltetrahydrofolate(2-); 5 hydroxy omeprazole; 5-hydroxy-L-tryptophan; 5-Methyltetrahydrofolate; pentaglutamyl folate (THF); hexaglutamyl folate (DHF); 6 beta hydroxy testosterone; hexaglutamyl folate (THF); heptaglutamyl folate (DHF); heptaglutamyl folate (THF); fatty acid 9-cis-retinol; L-arabinitol; acetate; acetoacetate; acetaldehyde; Acetone; Type IIIA glycolipid; Type IIIAb; N-acetyl-D-glucosamine; acetylcholine; sialyl (1,3) sialyl (2,6) galactosylgloboside; sialyl (2,3) sialyl (2,6) galactosylgloboside; 3',8'-LD1; disialyl galactosylgloboside; VI3NeuAc-nLc6Cer; Adenine; Adenosine; ADP-D-ribose 2'-phosphate(4-); adrenic acid; Adrenaline; aflatoxin B1; 3alpha-hydroxy-5beta-androstan-17-one 3-glucosiduronic acid; 1-alkyl 2-lysoglycerol 3-phosphocholine; 2-Oxoglutarate; beta-alanine; D-alanine; L-alanine; aldosterone; androsterone; androsterone 3-glucosiduronic acid; antipyrine; alpha-pinene oxide; (+)-alpha-pinene; (20S)-20-hydroxypregn-4-en-3-one; Aquacob(III)alamin; L-arabinose; arachidate; arachidonate; L-argininium(1+); L-ascorbate; L-asparagine; D-aspartate(1-); L-aspartate(1-); (+)-alpha-tocopherol; alpha-tocotrienol; (R)-3-hydroxybutyrate; bis(beta-glucosyluronate)bilirubin; mono(glucosyluronic acid)bilirubin(2-); bilirubin(2-); Biocytin; Biotin; butyrate; beta-tocopherol; calcium(2+); 3',5'-cyclic AMP(1-); beta-carotene; (-)-trans-carveol; Calcitroic acid (D3); L-cysteinylglycine; Choline; Cholate; cholesterol; chitin; Citrate; Chloride; clupanodonic acid; CMP; carbon monoxide; carbon dioxide; Coumarin; 2H-1-Benzopyran-2-one; creatine; ceramide 1-phosphate(2-); L-Carnitine; cortisol; corticosterone; cervonic acid, C22:6 n-3; cytosine; chondroitin sulfate A (GalNAc4S-GlcA) proteoglycan; chondroitin sulfate B / dermatan sulfate (IdoA2S-GalNAc4S) proteoglycan; chondroitin sulfate C (GalNAc6S-GlcA) proteoglycan; chondroitin sulfate D (GlcNAc6S-GlcA2S) proteoglycan; chondroitin sulfate E (GalNAc4,6diS-GlcA) proteoglycan; hydrogen cyanide; L-cysteine; Cytidine; 2-deoxyadenosine; diglyceride; docosa-4,7,10,13,16-pentaenoic acid; Deoxycytidine; Debrisoquine c; glycochenodeoxycholate; Deoxyguanosine; dehydroascorbide(1-); 3beta-hydroxyandrost-5-en-17-one 3-sulfate(1-); 7,8-Dihydrofolate; Digalactosylceramidesulfate; Deoxyinosine; dihomo-gamma-linolenic acid (n-6); demethylated antipyrine; 2,6 dimethylheptanoyl carnitine; dopaminium(1+); dopamine 3-O-sulfate; 2-deoxy-D-ribose; Deoxyuridine; aflatoxin B1 exo-8,9-epoxide; Ebastine c; hydroxylated ebastine; eicosatetranoic acid.

Boundary reactions, extracellular space, both ways: elaidate; Estradiol c; 17beta-estradiol 3-glucosiduronic acid; 16-Glucuronide-estriol; estrone 3-glucosiduronic acid; estrone 3-sulfate(1-); ethanol; Fe2+; Fe3+; Folate; Formate; D-Fructose; III3Fuc-nLc6Cer; Lea glycolipid; (Gal)2 (GalNAc)1 (Glc)1 (GlcNAc)1 (LFuc)2 (Cer)1; IV3-a-NeuAc,III3-a-Fuc-nLc4Cer; IV3-a-Neu5Ac,III4-a-Fuc-Lc4Cer; Ley glycolipid; V3Fuc,III3Fuc-nLc6Cer; (Gal)4 (Glc)1 (GlcNAc)3 (LFuc)3 (Cer)1; (Gal)3 (Glc)1 (GlcNAc)2 (LFuc)3 (Cer)1; Leb glycolipid; Lacto-N-fucopentaosyl III ceramide; (Gal)3 (Glc)1 (GlcNAc)1 (LFuc)2 (Cer)1; fucosyl galactosylgloboside; L-fucose; D-Galactose; Gal-GlcNAc-Gal globoside; (Gal)3 (Glc)1 (GlcNAc)1 (LFuc)1 (Cer)1; (Gal)4 (Glc)1 (GlcNAc)2 (LFuc)1 (Cer)1; (Gal)6 (Glc)1 (GlcNAc)3 (LFuc)2 (Cer)1; Gal-Gal-Gal-Gal-Gal-Glc-Cer; D-Glucosamine; globoside; glycocholate; GD1beta; GD1c; GDP; D-glucose; L-glutamine; 5-L-Glutamyl-L-alanine; L-glutamate(1-); Glycine; glycine betaine; Glycerol; (S)-Glycerate; glycogen, structure 2 (glycogenin-1,6-{7[1,4-Glc], 4[1,4-Glc]}); glycogen, structure 4 (glycogenin-1,6-{2[1,4-Glc], [1,4-Glc]}); glycogen, structure 5 (glycogenin-2[1,4-Glc]); GMP; GP1c; GP1c alpha; GQ1b; GQ1balpha; Guanosine; GT1a; Oxidized glutathione; Reduced glutathione; Guanine; proton; Water; Hydrogen peroxide; hyaluronan; hyaluronan biosynthesis, precursor 1; Bicarbonate; umbelliferone; Hexadecanoate (n-C16:0); Hexadecenoate (n-C16:1); 4,17 dihydroxy estradiol; cerotate; L-histidine; histamium; L-homoserine; margarate; heparan sulfate proteoglycan; 6 alpha hydroxy taxol/ 6 alpha hydroxy paclitaxel; Hypoxanthine; iodide; IDP(3-); L-isoleucine; IMP; myo-inositol; Inosine; potassium; keratan sulfate I; keratan sulfate I, degradation product 1; keratan sulfate II (core 2-linked); keratan sulfate II (core 4-linked); (R)-lactate; (S)-lactate; Lactose; L-cystine; leukotriene A4(1-); leukotriene B4(1-); leukotriene C4(2-); Leukotriene D4; leukotriene E4(1-); leukotriene F4; L-leucine; lignocerate; limonene; Lipoate; linoelaidic acid (all trans C18:2); linoleate; alpha-linolenate; gamma-linolenate; lysophosphatidylcholine; L-lysinium(1+); monoacylglycerol 2; Maltose; maltotriose; D-Mannose; methanol; 3-mercaptolactate-cysteine disulfide; L-methionine; methylglyoxal; N-Acetyl-beta-D-glucosaminyl-1,2-alpha-D-mannosyl-1,3-(N-acetyl-beta-D-glucosaminyl-1,2-alpha-D-mannosyl-1,6)-(N-acetyl-beta-D-glucosaminyl-1,4)-beta-D-mannosyl-1,4-N-acetyl-beta-D-glucosaminyl-R; Sodium; Nicotinate; Nicotinamide adenine dinucleotide; Nicotinamide adenine dinucleotide phosphate; Nicotinamide; Ammonium; Nifedipine c; Nitric oxide; naphthalene; Norepinephrine; Sulfate derivative of norepinephrine; nervonate; 9-O-Acetylated GD3; 9-O-Acetylated GT3; octadecanoate (n-C18:0); octadecenoate (n-C18:1); octanoate (n-C8:0); Omeprazole c; naphthalene epoxide; Ornithine; oxalate(2-); 1-alkyl 2-acteylglycerol 3-phosphocholine; Phosphatidylcholine; phosphatidylethanolamine; Peptidyl-L-lysine; perillyl alcohol; phosphatidylglycerol(1-); (2S)-4-carbamoyl-2-(2-phenylacetamido)butanoate; L-phenylalanine; Protoheme; phylloquinone; phytanate; hydrogenphosphate.

Boundary reactions, extracellular space, both ways: (R)-Pantothenate; propionate; progesterone; D-proline; L-proline; prostaglandin D2(1-); prostaglandin E1(1-); prostaglandin E2(1-); prostaglandin F2alpha(1-); phosphatidylserine; pentadecanoate; Pyridoxamine; Pyridoxal; Pyridoxine; pyruvate; D-ribitol; fatty acid retinol; All-trans-Retinol; 9-cis-retinol; 11-cis-retinol; all-trans-retinoate; retinoyl glucuronide; D-ribose; Riboflavin; R total; R total 2 position; R total 3 position; PA6; de-Fuc form of PA6; Sarcosine; selenate; D-serine; L-serine; (S)-3-sulfonatolactate(2-); sulfate; sphingosylphosphorylcholine; (2S,3R)-2-azaniumyl-3-hydroxyoctadecyl phosphate; sphingosine 1-phosphate(1-); serotonin(1+); starch, structure 1 (1,6-{7[1,4-Glc], 4[1,4-Glc]}); starch, structure 2 (1,6-{2[1,4-Glc], [1,4-Glc]}); stearidonic acid C18:4, n-3; Succinate; Sucrose; triglyceride; D-tagatose; Taurine; paclitaxel; taurocholate; thiocyanate; taurochenodeoxycholate; tetracosahexaenoic acid, n-3; tetracosapentaenoic acid, n-3; tetracosapentaenoic acid, n-6; tetracosatetraenoic acid n-6; 5,6,7,8-Tetrahydrofolate; Thiamin; Thiamin monophosphate; thiamine(1+) triphosphate(4-); L-threonine; Thymine; Thymidine; L-thyroxine; timnodonic acid C20:5, n-3; Tolbutamide c; 3,3',5-triiodo-L-thyronine; Triiodothyronine sulfate; L-tryptophan; testosterone; testosterone 3-glucosiduronic acid; testosterone sulfate; thiosulfate(2-); tetradecanoate (n-C14:0); thromboxane A2(1-); Tyramine O-sulfate; Tyr-194 of apo-glycogenin protein (primer for glycogen synthesis); L-tyrosine; UDP; UMP; uracil; Urate; Urea; Uridine; trans-vaccenate; L-valine; vitamin D2; calciol; omega hydroxy dodecanoate (n-C12:0); omega hydroxy hexadecanoate (n-C16:0); w hydroxy testosterone; omega hydroxy tetradecanoate (n-C14:0); cholesterol ester; cholesterol ester; (24S)-7alpha,24-dihydroxycholesterol; 7alpha,25-dihydroxycholesterol; 7alpha,26-dihydroxycholesterol; aldehydo-D-xylose; xylitol; gamma-tocopherol; 4-Aminobutanal; N-acetyl-D-mannosamine; 7,8-dihydroneopterin 3'-triphosphate(4-); dGMP; dGTP; glycerone; Dihydroxyacetone phosphate; dTMP; dTTP; Flavin adenine dinucleotide oxidized; formaldehyde; D-Glucose 1-phosphate; Isomaltose; hydrosulfide; 4-nitrophenyl phosphate(2-); Dihydroneopterin; 3-Keto-beta-D-galactose; Lactose-6P; Galactosylglycerol; 3-Ketolactose; gamma-Glutamyl-beta-cyanoalanine; UroporphyrinogenI; CoproporphyrinogenI; gamma-Glutamyl-3-aminopropiononitrile; GM2-pool; GM1-pool; Orotate; 5-Phospho-alpha-D-ribose 1-diphosphate; Putrescine; Pyridoxal 5'-phosphate; Spermidine; UDPglucose; Nitrite; Sulfite; spermine(4+); prostaglandin H2(1-); prostaglandin I2(1-); Diphosphate; CDP; dTDP; L-3-Cyanoalanine; Albumin; Antichymotrypsin; Antitrypsin; ApoA1; L-citrulline; Lepidimoide; Xanthurenic acid; Fibrinogen; Haptoglobin; Plasminogen.

Boundary reactions, extracellular space, both ways: Prothrombin; ApoTransferin; Chitobiose; chenodeoxycholate; taurolithocholate; glycolithocholate; tauroursodeoxycholate; glycoursodeoxycholate; sulfochenodeoxycholate; GM4-pool; glutathionyl-leuc4; S-glutathionyl-2-4-dinitrobenzene; S-glutathionyl-ethacrynic-acid; Zinc; lithocholate; ursodeoxycholate; sulfoglycolithocholate(2-); 2-[(4R)-4-[(1S,2S,5R,7R,10R,11S,14R,15R)-2,15-dimethyl-5-(sulfonatooxy)tetracyclo[8.7.0.0^{2,7}.0^{11,15}]heptadecan-14-yl]pentanamido]ethane-1-sulfonate; reverse-triiodthyronine; thromboxane-b2; prostaglandin A1(1-); prostaglandin-a2; prostaglandin-b1; prostaglandin-b2; prostaglandin C1(1-); prostaglandin-c2; prostaglandin-d1; prostaglandin-d3; prostaglandin-e3; prostaglandin-f1alpha; prostaglandin-f2beta; prostaglandin-g2; Malonyl-CoA; arachidyl coenzyme A; Coenzyme A; 3-oxodocosanoyl-CoA; spermine monoaldehyde; spermidine monoaldehyde 2; spermidine dialdehyde; hypothiocyanite; spermine dialdehyde; spermidine monoaldehyde 1; maltopentaose; Maltohexaose; beta-casomorphin; beta-casomorphin (1-6); neocasomorphin; neocasomorphin (1-5); apelin-13; apelin (1-12); maltoheptaose; maltodecaose; maltononaose; cyanosulfurous acid anion; Cyanate; 2',3'-cyclic UMP(1-); 3'-UMP(2-); kinetensin; kinetensin 1-7; kinetensin 1-8; neuromedin N; neuromedin N (1-4); kinetensin 1-3; kinetensin 4-8; N-acetyl-seryl-aspartyl-lysyl-proline; N-acetyl-seryl-aspartate; lysyl-proline; hypochlorous acid; nitryl chloride; gama-CEHC-glucuronide; D-glucuronate; gama-carboxyethyl-hydroxychroman; UDP-D-galactose(2-); N-acylsphingosine; D-galactosyl-N-acylsphingosine; alloxan; CDP-ethanolamine(1-); 1,2-Diacyl-sn-glycerol (didodecanoyl, n-C12:0); alpha-CEHC-glucuronide; 3'-carboxy-alpha-chromanol; (5Z,9E,14Z)-(8xi,11R,12S)-11,12-epoxy-8-hydroxyicosa-5,9,14-trienoate; 3-hydroxy butyryl carnitine; 3-hydroxydodecanoylcarnitine; 3-hydroxydecanoylcarnitine; 3-hydroxyhexadecenoylcarnitine; 3-hydroxyhexadecanoylcarnitine; 3-hydroxy-isovaleryl carnitine; 3-hydroxyoctadecadienoylcarnitine; 3-hydroxyoctadecanoyl carnitine; 3-hydroxy-octadecenoyl carnitine; 3-hydroxy-tetradecanoyl carnitine; 3-hydroxy tetradecenoyl-7-carnitine; 3-hydroxy trans7,10-hexadecadienoyl carnitine; 3-hydroxy trans5,8tetradecadienoyl carnitine; decenoyl carnitine; decanoyl carnitine; sebacoyl carnitine; dodecanedioyl carnitine; Hexadecanedioic acid mono-L-carnitine ester; malonyl carnitine; butyryl carnitine; succinyl carnitine; tiglyl carnitine; glutaryl carnitine; hexanoyl carnitine; adipoyl carnitine; octenoyl carnitine; octanoyl carnitine; suberyl carnitine; dodecenoyl carnitine; lauroyl carnitine; decadienoyl carnitine; docosenoic acid (C22:1); Behenic acid; docosanedioicacid; isovaleryl carnitine; tetradecadienoyl carnitine; tetradecenoyl carnitine; trans-4-hydroxy-L-proline; Adenosylcobalamin; D-Alanyl-D-alanine; beta-glucans; carnosine; deoxycholic acid; beta glucan-glycocholate complex; beta glucan-taurocholic acid complex; beta glucan-taurodeoxycholic acid complex; Glycyl-glycine; Glycylleucine; Glycylphenylalanine; Glycylsarcosine; gums; guar gum-deoxyxholic acid complex; guar gum-glycocholate complex; guar gum-taurocholic acid complex; Leucylglycine; pectins; pectin-deoxycholic acid complex; pectin-glycocholate complex; pectin-taurocholic acid complex; psyllium; psillium-glycocholic acid complex; psyllium-taurocholic acid complex; psyllium-taurodeoxycholic acid complex; D-glucitol; S-Sulfo-L-cysteine; Taurodeoxycholic acid; cysteaminium; Dephospho-CoA; FMN.

Boundary reactions, extracellular space, both ways: Hypotaurine; hydroxide ion; Pantetheine 4'-phosphate; pantetheine; ubiquinone-10; Ubiquinol-10; 3-(4-hydroxyphenyl)pyruvate; 3-methyl-2-oxobutanoate; 3-methyl-2-oxopentanoate; 4-methyl-2-oxopentanoate; 5-Methylthioadenosine; 5-oxoprolinate; S-Adenosyl-L-homocysteine; 5-Amino-1-(5-Phospho-D-ribosyl)imidazole-4-carboxamide; anthranilate; N-Carbamoyl-L-aspartate; (S)-malate(2-); L-iduronate; 4-methyl-thio-oxo-butyrate; 5aop; na1; g3pc; Glycerol 2-phosphate; glyc3p; lnlccrn; h2o; h; Phenyl_lactate; Rtotal; ttdcrn; 12HPET; adp; pi; 12HPET; 15HPET; prostgf2; nad; nadph; 21-Hydroxypregnenolone; 2oxoadp; akg; 34hpl; 3hmp; 3-(3-hydroxy-phenyl)propionate hydroxy derivative glucuronide; 3-(3-hydroxy-phenyl)propionate; 3hpp; his_L; amet; 3-Methylhistidine; leu_L; phe_L; 3uib; 4aabutn; 4aabutn; 56dthm; 56dura; 5aop; 5HPET; 5HPET; 7dhchsterol; D-Arabitol; acglu; acglu; acetyl-glycine; acetyl-glycine; acetyl-glycine; Acetyl-L-lysine; Acetyl-L-lysine; acorn; acetyl-threonine; acetyl-threonine; adpac; adpac; 2-Hydroxyadipic acid; 2-Hydroxyadipic acid; alltn; andrstndn; 19-Hydroxyandrost-4-ene-3,17-dione; O-Arachidonoyl Ethanolamine; biliverd; biliverd; ala_L; C02356; C02356; C02712; C02712; C03990; C03990; C03990; C03990; C04483; C04483; hco3; hco3; C04717; C04717; 3-methyl-thio-propionate; C04805; C04853; co2; 3-methyl-thio-propionate; C04853; C05463; C05463; C05953; C05953; C05953; C05953; C05957; C05957; C06314; C06314; C06315; C06315; C06439; C06439; C06439; C11695; C11695; C13856; C13856; C14768; C14768; C14769; C14769; C14770; C14770; C14771; C14771; C14825; C14825; lnlc; C14826; C14826; CE0328; CE0328; CE0955; CE0955; CE0955; CE1243; CE1243; CE1273; CE1273; amet; CE1297; CE1297; CE1554; CE1554; CE1556; CE1556.

Boundary reactions, extracellular space, both ways: pa_hs; 1-arachidonoyl-sn-glycero-3-phosphoethanolamine; CE2028; 3-(3-hydroxy-phenyl)propionate hydroxy derivative; 19-Hydroxyandrost-4-ene-3,17-dione; CE2028; CE2176; CE2176; CE2445; CE2445; CE2510; CE2510; CE2513; CE2513; CE2516; CE2516; CE2537; CE2537; CE4843; cis,cis-11,14-eicosadienoic acid; coa; cis,cis-11,14-eicosadienoic acid; CE5304; CE5304; CE6031; CE6031; CE6247; CE6247; CE7082; CE7082; CE7083; CE7083; CE7172; CE7172; cortsn; cortsn; elaidcrn; cortsn; 1-didecanoylglycerophosphoethanolamine (C12:0 PE); C12:0-Ethanolamide, didecanoyl ethanolamide; 1-Dihomo-Linolenoylglycerophosphoethanolamine (20:3, delta 8, 11, 14); Dihomo-gamma-Linolenoyl Ethanolamide; 1-docosahexenoylglyceroethanolamine (delta 4, 7, 10, 13, 16, 19), LPE (22:6); Docosahexaenoyl Ethanolamide; 1-docosatetraenoyglycerophosphoethanolamine (22:4, delta 7, 10, 13, 16); Docosatetraenoyl Ethanolamide (22:4, delta 7, 10, 13, 16); 1-pentadecanoylglycerophosphocholine, SN1-LPC (15:0); 1-Nonadecanoylglycerophosphocholine, SN1-LPC (19:0); 1-eicosatetraenoylglycerophosphocholine (delta 8, 11, 14, 17), SN1-LPC (20:4); 1-docosatetraenoylglycerophosphocholine (delta 7, 10, 13, 16), SN1-LPC (22:4); 1-docosapentenoylglycerophosphocholine (delta 7, 10, 13, 16, 19), SN1-LPC (22:5)-w3; heptadecanoyl thanolamide (C17:0); atp; 15HPET; 15-Keto-prostaglandin F2a; 15-Keto-prostaglandin F2a; 3hmp; 7dhchsterol; Acetyl-L-lysine; acnam; 1-docosapentenoylglycerophosphocholine (delta 4, 7, 10, 13, 16), SN1-LPC (22:5)-w6; dodecanac; dodecanac; forglu; HC00319; Homocitrulline; leuktrB4woh; Linoleoyl Ethanolamide; na1; Lpipecol; 1-eicosadienoylglycerophosphocholine (delta 11,14); 1-palmitoylglycerophosphoethanolamine; Palmitoylethanolamide; N-Benzoylglycine; 1-tridecanoylglycerophosphoethanolamine (C13:0 PE); benzoate; pentadecanoyl thanolamide (C15:0); 1-oleoylglycerophosphoethanolamine (delta 9); 2-linoleoylglycerophosphoethanolamine; 1-linoleoylglycerophosphoethanolamine (delta 9,12); sebacid; Metanephrine; Trehalose; SM (d18:0/24:1), Sphingomyelin; All-trans-Retinal; Maltotetraose; 1-methylnicotinamide; Leucylleucine; Glycylproline; L-Prolinylglycine; SM (d18:1/14:0), Sphingomyelin; SM (d18:1/15:0), Sphingomyelin; ADPribose; SM (d18:1/16:0), Sphingomyelin; SM (d18:1/16:1), Sphingomyelin; SM (d18:1/17:0), Sphingomyelin; SM (d18:1/18:0), Sphingomyelin; SM (d18:1/18:1), Sphingomyelin; SM (d18:1/20:0), Sphingomyelin; SM (d18:1/20:1), Sphingomyelin; SM (d18:1/21:0), Sphingomyelin; SM (d18:1/22:0), Sphingomyelin; SM (d18:1/22:1), Sphingomyelin; SM (d18:1/23:0), Sphingomyelin; SM (d18:0/24:0), Sphingomyelin; SM (d18:0/25:0), Sphingomyelin; Stearoyl Ethanolamide; subeac; cia-5,8, tetradecadienoic acid; C14:0-Ethanolamide, tetradecanoyl ethanolamide; thrnt; tmlys; tridecanoyl thanolamide (C13:0); Thromboxane B2; urcan; wharachd; 1-Vaccenoyl-cholesterol, Cholesterol-Ester (18:1, delta 11); 1-Linoleoyl-cholesterol, Cholesterol-Ester (18:2, delta 9, 12); 1-gamma-Linolenoyl-cholesterol, Cholesterol-Ester (18:3, delta 6, 9, 12); Cholesteryl arachidonate, Cholesterol-Ester (20:4, delta 5,8,11,14); 1-timnodnoyl-cholesterol, Cholesterol-Ester (20:5, delta 5,8,11,14,17); Cholesteryl docosahexanoate, Cholesterol-Ester (22:6, delta 4,7,10,13,16,19); forglu; galt; galt; gly; accoa; coa; h; lys_L; glyc_R; glyc_R; Glycerol 2-phosphate; glyclt; glyclt; HC00319; cl; cl; so3; HC00900; so3; so4; so4; tsul; tsul; pi; HC02149; hexdiac; hgentis; 4abut.

Boundary reactions, extracellular space, both ways: amp; ppi; Homocarnosine; ca2; ca2; cbp; lys_L; Homocitrulline; 3-(3-hydroxy-phenyl)propionate; hxcoa; Hexanoate (n-C6:0); h2o; hxcoa; Hexanoate (n-C6:0); hxcoa; h2o; h; coa; Hexanoate (n-C6:0); ind3ac; chsterol; pchol_hs; xolest2_hs; pe_hs; pail_hs; lpchol_hs; Lcyst; Lcyst; leuktrB4wcooh; leuktrB4woh; h2o; atp; leuktrB4woh; adp; h; pi; Lpipecol; Lpipecol; na1; lthstrl; mev_R; mi1p_D; Nacasp; nwharg; oaa; oaa; pac; pac; pcollg5hlys; prostgi2; pser_L; pser_L; saccrp_L; saccrp_L; sebacid; pchol_hs; crm_hs; dag_hs; SM (d18:1/14:0), Sphingomyelin; SM (d18:1/21:0), Sphingomyelin; SM (d18:1/22:1), Sphingomyelin; SM (d18:1/22:0), Sphingomyelin; SM (d18:1/23:0), Sphingomyelin; SM (d18:0/24:1), Sphingomyelin; SM (d18:0/24:0), Sphingomyelin; SM (d18:0/25:0), Sphingomyelin; SM (d18:1/15:0), Sphingomyelin; SM (d18:1/16:1), Sphingomyelin; SM (d18:1/16:0), Sphingomyelin; SM (d18:1/17:0), Sphingomyelin; SM (d18:1/18:0), Sphingomyelin; SM (d18:1/18:1), Sphingomyelin; SM (d18:1/20:1), Sphingomyelin; SM (d18:1/20:0), Sphingomyelin; subeac; tetdec2coa; cia-5,8, tetradecadienoic acid; thr_L; thrnt; tmlys; ttdcea; ttdcea; txa2; Thromboxane B2; urcan; wharachd; wharachd; ile_L; acetyl isoleucine (ChemSpider ID: 9964364); acetyl isoleucine (ChemSpider ID: 9964364); acetyl isoleucine (ChemSpider ID: 9964364); leu_L; N-acetylleucine; N-acetylleucine; N-acetylleucine; Acetylhomoserine; Acetylhomoserine; Acetylhomoserine; phaccoa; gly; Phenylacetylglycine; Phenylacetylglycine; estriol; estriol; ac; ddca; ddca; pmtcoa; hdca; udpglcur; udp; phpyr; hom_L; taur; ursodeoxycholyl CoA; HC02195; HC02196; C02528; paps; HC02220; pap; 7-Ketolithocholate; HC02194; HC02193; HC02197; HC02192; HC02198; dhcholestanate; dhcholestancoa; HC02195; HC02196; HC02194; HC02220; CE1298; HC02191; xol27oh; xol27oh; crvnc; prpp; quln; nicrnt; adhap_hs; nadp; alpa_hs; nadph; alpa_hs; nad; glyc3p; nadh; dhap.

Boundary reactions, extracellular space, both ways: k; atp; bz; amp; ppi; bzcoa; bgly; bz; bz; phaccoa; pheacgly; pheacgly; pheacgly; pcresol; pcs; indole; indoxyl; inds; indole; inds; pcresol; pcs; 3hcinnm; 3hcinnm; 3hppa; 3hppa; bgly; normete_L; normete_L; mepi; mepi; tre; tre; C05300; C05300.

Boundary reactions, extracellular space, closed by default: ADP; AMP; ATP; GTP; UTP; CTP; ITP(3-).

Boundary reactions, extracellular space, enters the system: O2.

Boundary reactions, extracellular space, leaves the system: superoxide.

Boundary reactions, endoplasmic reticulum, both ways: glycophosphatidylinositol (GPI)-anchored protein precursor.

Boundary reactions, cytosol, both ways: 5(S)-HPETE(1-).

Subsystem: Exchange/demand reaction